Cholesterol metabolism in Bifidobacterium longum longum JCM 1217
Subsystem of AGORA 1.03 Bifidobacterium longum longum JCM 1217, a genome-scale metabolic model of Bifidobacterium longum longum JCM 1217. It holds 3 reactions and 1 gene.

1. Dimethylallyltranstransferase (DMATT), EC 2.5.1.1
   Dimethylallyl diphosphate + Isopentenyl diphosphate -> Geranyl diphosphate + Diphosphate  (cytosol)
   Genes: 565042.11.peg.1224 and 565042.11.peg.1224 and 565042.11.peg.1224

2. Geranyltranstransferase (GRTT), EC 2.5.1.10
   Geranyl diphosphate + Isopentenyl diphosphate -> Farnesyl diphosphate + Diphosphate  (cytosol)
   Genes: 565042.11.peg.1224 and 565042.11.peg.1224 and 565042.11.peg.1224

3. Farnesyltranstransferase (FRTT), EC 2.5.1.29
   Farnesyl diphosphate + Isopentenyl diphosphate -> 2-trans,6-trans,10-trans-geranylgeranyl diphosphate(3-) + Diphosphate  (cytosol)
   Genes: 565042.11.peg.1224